One subsystem of Mycobacterium_SEED_model (GalanVE/MeIA_2025_Bioinformatica), a genome-scale metabolic model of an organism or community that the file does not name: 4 reactions and 6 genes.
The model file names no subsystems; reactions are grouped by the subsystem or pathway that their identifiers have in BiGG, VMH, KEGG or MetaCyc, so a group may be only a fragment of its pathway.

- H2O + NAD + 1-Hydroxy-2-naphthaldehyde ⇌ NADH + 2 H+ + 1-Hydroxy-2-naphthoate in the cytosol_0. rxn03921 (EC 1.2.1.-), encoded by fig|6666666.1447716.peg.346.
- NADH + O2 + 2 H+ + 1-Hydroxy-2-naphthoate → H2O + NAD + CO2 + 1,2-Naphthalenediol in the cytosol_0. 1 hydroxy 2 naphthoate NADH oxygen oxidoreductase 2 hydroxylating decarboxylating (EC 1.14.13.1, 1.14.13.135), encoded by fig|6666666.1447716.peg.1621 or fig|6666666.1447716.peg.2278 or fig|6666666.1447716.peg.3387.
- NADH + O2 + H+ + Terephthalate ⇌ NAD + Terephthalate-1,2-cis-dihydrodiol in the cytosol_0. benzene 1 4 dicarboxylate NADH oxygen oxidoreductase 1 2 hydroxylating (EC 1.14.12.15), encoded by fig|6666666.1447716.peg.3187 or fig|6666666.1447716.peg.4342.
- H2O + NAD + o-Formylbenzoic acid ⇌ NADH + 2 H+ + Phthalate in the cytosol_0. 2 formylbenzoate NAD plus oxidoreductase (EC 1.2.1.78), encoded by fig|6666666.1447716.peg.346.

Subsystem: Polycyclic aromatic hydrocarbon degradation